A KEGG organism pathway
Organism: Bartonella sp. 1-1C (Prokaryotes > Bacteria > Alphaproteobacteria > Bartonella)
The steps and any description are KEGG's general ones. This genome's genes are matched to them by orthology.

## Reaction sequence 1
(1) Acetyl-CoA + Oxaloacetate <=> Citrate. Citrate + CoA <=> Acetyl-CoA + H2O + Oxaloacetate (R00351, EC 2.3.3.1). Catalysed by citrate synthase: B11Cv2_004890.
(2) Citrate => Isocitrate. Citrate <=> cis-Aconitate + H2O (R01325, EC 4.2.1.3). Catalysed by aconitate hydratase: B11Cv2_014120. Then: Isocitrate <=> cis-Aconitate + H2O (R01900, EC 4.2.1.3). Catalysed by aconitate hydratase: B11Cv2_014120. Alternatively: Citrate <=> Isocitrate (R01324, EC 4.2.1.3). Catalysed by aconitate hydratase: B11Cv2_014120.
(3) Isocitrate => 2-Oxoglutarate. Isocitrate + NADP+ <=> Oxalosuccinate + NADPH + H+ (R01899, EC 1.1.1.42). Catalysed by isocitrate dehydrogenase: B11Cv2_006970. Then: Oxalosuccinate <=> 2-Oxoglutarate + CO2 (R00268, EC 1.1.1.42). Catalysed by isocitrate dehydrogenase: B11Cv2_006970. Alternatively: Isocitrate + NADP+ <=> 2-Oxoglutarate + CO2 + NADPH + H+ (R00267, EC 1.1.1.42). Catalysed by isocitrate dehydrogenase: B11Cv2_006970.
(4) 2-Oxoglutarate + Enzyme N6-(lipoyl)lysine => [Dihydrolipoyllysine-residue succinyltransferase] S-succinyldihydrolipoyllysine. 2-Oxoglutarate + Thiamin diphosphate <=> 3-Carboxy-1-hydroxypropyl-ThPP + CO2 (R00621, EC 1.2.4.2). Catalysed by 2-oxoglutarate dehydrogenase E1 component: B11Cv2_012890. Then: 3-Carboxy-1-hydroxypropyl-ThPP + Enzyme N6-(lipoyl)lysine <=> [Dihydrolipoyllysine-residue succinyltransferase] S-succinyldihydrolipoyllysine + Thiamin diphosphate (R03316, EC 1.2.4.2). Catalysed by 2-oxoglutarate dehydrogenase E1 component: B11Cv2_012890. Alternatively: 2-Oxoglutarate + Enzyme N6-(lipoyl)lysine <=> [Dihydrolipoyllysine-residue succinyltransferase] S-succinyldihydrolipoyllysine + CO2 (R01700, EC 1.2.4.2). Catalysed by 2-oxoglutarate dehydrogenase E1 component: B11Cv2_012890.
(5) [Dihydrolipoyllysine-residue succinyltransferase] S-succinyldihydrolipoyllysine => Succinyl-CoA + Enzyme N6-(dihydrolipoyl)lysine. Succinyl-CoA + Enzyme N6-(dihydrolipoyl)lysine <=> CoA + [Dihydrolipoyllysine-residue succinyltransferase] S-succinyldihydrolipoyllysine (R02570, EC 2.3.1.61). Catalysed by 2-oxoglutarate dehydrogenase E2 component (dihydrolipoamide succinyltransferase): B11Cv2_012880.
(6) Enzyme N6-(dihydrolipoyl)lysine => Enzyme N6-(lipoyl)lysine. Enzyme N6-(dihydrolipoyl)lysine + NAD+ <=> Enzyme N6-(lipoyl)lysine + NADH + H+ (R07618, EC 1.8.1.4). Catalysed by dihydrolipoyl dehydrogenase: B11Cv2_007500, B11Cv2_012870.
(7) Succinyl-CoA <=> Succinate. ATP + Succinate + CoA <=> ADP + Orthophosphate + Succinyl-CoA (R00405, EC 6.2.1.5). Catalysed by succinyl-CoA synthetase alpha subunit: B11Cv2_012900; succinyl-CoA synthetase beta subunit: B11Cv2_012910.
(8) Succinate <=> Fumarate. Quinone + Succinate <=> Hydroquinone + Fumarate (R02164, EC 1.3.5.1). Catalysed by succinate dehydrogenase flavoprotein subunit: B11Cv2_012230; succinate dehydrogenase iron-sulfur subunit: B11Cv2_012220; succinate dehydrogenase cytochrome b subunit: B11Cv2_012250; succinate dehydrogenase membrane anchor subunit: B11Cv2_012240.
(9) Fumarate <=> (S)-Malate. (S)-Malate <=> Fumarate + H2O (R01082, EC 4.2.1.2). Catalysed by fumarate hydratase, class II: B11Cv2_010850.
(10) (S)-Malate <=> Oxaloacetate. (S)-Malate + NAD+ <=> Oxaloacetate + NADH + H+ (R00342, EC 1.1.1.37). Catalysed by malate dehydrogenase: B11Cv2_012920.

## Reaction sequence 2
(1) D-Fructose 6-phosphate + D-Glyceraldehyde 3-phosphate <=> D-Erythrose 4-phosphate + D-Xylulose 5-phosphate (R01067, EC 2.2.1.1). Catalysed by transketolase: B11Cv2_011770.
(2) D-Erythrose 4-phosphate + D-Fructose 6-phosphate <=> Sedoheptulose 7-phosphate + D-Glyceraldehyde 3-phosphate. Sedoheptulose 7-phosphate + D-Glyceraldehyde 3-phosphate <=> D-Erythrose 4-phosphate + D-Fructose 6-phosphate (R08575, EC 2.2.1.2). Catalysed by transaldolase: B11Cv2_012040.
(3) Sedoheptulose 7-phosphate + D-Glyceraldehyde 3-phosphate <=> D-Ribose 5-phosphate + D-Xylulose 5-phosphate (R01641, EC 2.2.1.1). Catalysed by transketolase: B11Cv2_011770.
(4) D-Xylulose 5-phosphate <=> D-Ribulose 5-phosphate. D-Ribulose 5-phosphate <=> D-Xylulose 5-phosphate (R01529, EC 5.1.3.1). Catalysed by ribulose-phosphate 3-epimerase: B11Cv2_006600.
(5) D-Ribulose 5-phosphate <=> D-Ribose 5-phosphate. D-Ribose 5-phosphate <=> D-Ribulose 5-phosphate (R01056, EC 5.3.1.6). Catalysed by ribose 5-phosphate isomerase A: B11Cv2_004930.

## Reaction sequence 3
(1) Glycine + Lipoylprotein <=> [Protein]-S8-aminomethyldihydrolipoyllysine + CO2 (R03425, EC 1.4.4.2). Catalysed by glycine cleavage system P protein (glycine dehydrogenase): B11Cv2_008290.
(2) [Protein]-S8-aminomethyldihydrolipoyllysine + Tetrahydrofolate <=> Dihydrolipoylprotein + 5,10-Methylenetetrahydrofolate + Ammonia (R04125, EC 2.1.2.10). Catalysed by glycine cleavage system T protein (aminomethyltransferase): B11Cv2_008310.
(3) Dihydrolipoylprotein => Lipoylprotein. Dihydrolipoylprotein + NAD+ <=> Lipoylprotein + NADH + H+ (R03815, EC 1.8.1.4). Catalysed by dihydrolipoyl dehydrogenase: B11Cv2_007500, B11Cv2_012870.
(4) From the substrate of step 2: Glycine + Tetrahydrofolate => Ammonia + 5,10-Methylenetetrahydrofolate. Glycine + Tetrahydrofolate + NAD+ <=> 5,10-Methylenetetrahydrofolate + Ammonia + CO2 + NADH + H+ (R01221, EC 1.4.1.27). Catalysed by glycine cleavage system P protein (glycine dehydrogenase): B11Cv2_008290; dihydrolipoyl dehydrogenase: B11Cv2_007500, B11Cv2_012870; glycine cleavage system T protein (aminomethyltransferase): B11Cv2_008310; glycine cleavage system H protein: B11Cv2_008300.

## Reaction sequence 4
(1) (S)-Malate <=> Pyruvate + CO2. (S)-Malate + NADP+ <=> Pyruvate + CO2 + NADPH + H+ (R00216, EC 1.1.1.40). Catalysed by malate dehydrogenase (oxaloacetate-decarboxylating)(NADP+): B11Cv2_005200, B11Cv2_013980.
(2) Pyruvate => Phosphoenolpyruvate. ATP + Pyruvate + Orthophosphate <=> AMP + Phosphoenolpyruvate + Diphosphate (R00206, EC 2.7.9.1). Catalysed by pyruvate, orthophosphate dikinase: B11Cv2_009590.

## Reaction sequence 5 (genes listed for only part of it)
(1) CO2 + D-Ribulose 1,5-bisphosphate => 3-Phospho-D-glycerate. Reaction R00024. No gene is listed for this step.
(2) 3-Phospho-D-glycerate <=> 3-Phospho-D-glyceroyl phosphate. ATP + 3-Phospho-D-glycerate <=> ADP + 3-Phospho-D-glyceroyl phosphate (R01512, EC 2.7.2.3). Catalysed by phosphoglycerate kinase: B11Cv2_011750.
(3) 3-Phospho-D-glyceroyl phosphate <=> D-Glyceraldehyde 3-phosphate. D-Glyceraldehyde 3-phosphate + Orthophosphate + NAD+ <=> 3-Phospho-D-glyceroyl phosphate + NADH + H+ (R01061, EC 1.2.1.12). Catalysed by glyceraldehyde 3-phosphate dehydrogenase (phosphorylating): B11Cv2_011760.
(4) D-Glyceraldehyde 3-phosphate <=> Glycerone phosphate (R01015, EC 5.3.1.1). Catalysed by triosephosphate isomerase (TIM): B11Cv2_007600.
(5) D-Glyceraldehyde 3-phosphate + Glycerone phosphate <=> D-Fructose 1,6-bisphosphate. D-Fructose 1,6-bisphosphate <=> Glycerone phosphate + D-Glyceraldehyde 3-phosphate (R01068, EC 4.1.2.13). Catalysed by fructose-bisphosphate aldolase, class I: B11Cv2_011740.
(6) D-Fructose 1,6-bisphosphate => D-Fructose 6-phosphate. D-Fructose 1,6-bisphosphate + H2O <=> D-Fructose 6-phosphate + Orthophosphate (R00762, EC 3.1.3.11). Catalysed by fructose-1,6-bisphosphatase II / sedoheptulose-1,7-bisphosphatase: B11Cv2_006920.
(7) D-Fructose 6-phosphate + D-Glyceraldehyde 3-phosphate <=> D-Erythrose 4-phosphate + D-Xylulose 5-phosphate. Reaction R01067 (B11Cv2_011770), as in step 1 of reaction sequence 2.
(8) D-Erythrose 4-phosphate + Glycerone phosphate => Sedoheptulose 1,7-bisphosphate. Sedoheptulose 1,7-bisphosphate <=> Glycerone phosphate + D-Erythrose 4-phosphate (R01829, EC 4.1.2.13). Catalysed by fructose-bisphosphate aldolase, class I: B11Cv2_011740.
(9) From the product of step 7: D-Erythrose 4-phosphate + D-Fructose 6-phosphate <=> Sedoheptulose 7-phosphate + D-Glyceraldehyde 3-phosphate. Reaction R08575 (B11Cv2_012040), as in step 2 of reaction sequence 2.
(10) From the product of step 8: Sedoheptulose 1,7-bisphosphate => Sedoheptulose 7-phosphate. Sedoheptulose 1,7-bisphosphate + H2O <=> Sedoheptulose 7-phosphate + Orthophosphate (R01845, EC 3.1.3.11, 3.1.3.37). Catalysed by fructose-1,6-bisphosphatase II / sedoheptulose-1,7-bisphosphatase: B11Cv2_006920.
(11) Sedoheptulose 7-phosphate + D-Glyceraldehyde 3-phosphate <=> D-Ribose 5-phosphate + D-Xylulose 5-phosphate. Reaction R01641 (B11Cv2_011770), as in step 3 of reaction sequence 2.
(12) D-Ribose 5-phosphate <=> D-Ribulose 5-phosphate. Reaction R01056 (B11Cv2_004930), as in step 5 of reaction sequence 2.
(13) From the product of step 11: D-Xylulose 5-phosphate <=> D-Ribulose 5-phosphate. Reaction R01529 (B11Cv2_006600), as in step 4 of reaction sequence 2.
(14) D-Ribulose 5-phosphate => D-Ribulose 1,5-bisphosphate. Reaction R01523. No gene is listed for this step.

## Reaction sequence 6 (genes listed for only part of it)
(1) beta-D-Glucose 6-phosphate => D-Glucono-1,5-lactone 6-phosphate. Reaction R02736 or R10907. No gene is listed for this step.
(2) D-Glucono-1,5-lactone 6-phosphate => 6-Phospho-D-gluconate. D-Glucono-1,5-lactone 6-phosphate + H2O <=> 6-Phospho-D-gluconate (R02035, EC 3.1.1.31). Catalysed by 6-phosphogluconolactonase: B11Cv2_001360.
(3) 6-Phospho-D-gluconate => D-Ribulose 5-phosphate. Reaction R01528 or R10221. No gene is listed for this step.
(4) D-Ribulose 5-phosphate <=> D-Xylulose 5-phosphate. Reaction R01529 (B11Cv2_006600), as in step 4 of reaction sequence 2.
(5) From the product of step 3: D-Ribulose 5-phosphate <=> D-Ribose 5-phosphate. Reaction R01056 (B11Cv2_004930), as in step 5 of reaction sequence 2.
(6) D-Ribose 5-phosphate + D-Xylulose 5-phosphate <=> Sedoheptulose 7-phosphate + D-Glyceraldehyde 3-phosphate. Reaction R01641 (B11Cv2_011770), as in step 3 of reaction sequence 2.
(7) Sedoheptulose 7-phosphate + D-Glyceraldehyde 3-phosphate <=> D-Erythrose 4-phosphate + D-Fructose 6-phosphate. Reaction R08575 (B11Cv2_012040), as in step 2 of reaction sequence 2.
(8) D-Erythrose 4-phosphate + D-Xylulose 5-phosphate <=> D-Fructose 6-phosphate + D-Glyceraldehyde 3-phosphate. Reaction R01067 (B11Cv2_011770), as in step 1 of reaction sequence 2.
(9) D-Fructose 6-phosphate <=> alpha-D-Glucose 6-phosphate. alpha-D-Glucose 6-phosphate <=> D-Fructose 6-phosphate (R13199, EC 5.3.1.9). Catalysed by glucose-6-phosphate isomerase: B11Cv2_001480.
(10) alpha-D-Glucose 6-phosphate <=> beta-D-Glucose 6-phosphate (R02739, EC 5.3.1.9). Catalysed by glucose-6-phosphate isomerase: B11Cv2_001480.

## Reaction sequence 7 (genes listed for only part of it)
(1) alpha-D-Glucose => alpha-D-Glucose 6-phosphate. Reaction R01786 or R02189 or R09085. No gene is listed for this step.
(2) alpha-D-Glucose 6-phosphate <=> D-Fructose 6-phosphate. Reaction R13199 (B11Cv2_001480), as in step 9 of reaction sequence 6.
(3) D-Fructose 6-phosphate => D-Fructose 1,6-bisphosphate. Reaction R00756 or R05805. No gene is listed for this step.
(4) D-Fructose 1,6-bisphosphate <=> Glycerone phosphate + D-Glyceraldehyde 3-phosphate. Reaction R01068 (B11Cv2_011740), as in step 5 of reaction sequence 5.
(5) Glycerone phosphate <=> D-Glyceraldehyde 3-phosphate. Reaction R01015 (B11Cv2_007600), as in step 4 of reaction sequence 5.
(6) D-Glyceraldehyde 3-phosphate <=> 3-Phospho-D-glyceroyl phosphate. Reaction R01061 (B11Cv2_011760), as in step 3 of reaction sequence 5.
(7) 3-Phospho-D-glyceroyl phosphate <=> 3-Phospho-D-glycerate. Reaction R01512 (B11Cv2_011750), as in step 2 of reaction sequence 5.
(8) 3-Phospho-D-glycerate <=> 2-Phospho-D-glycerate. 2-Phospho-D-glycerate <=> 3-Phospho-D-glycerate (R01518, EC 5.4.2.11). Catalysed by 2,3-bisphosphoglycerate-dependent phosphoglycerate mutase: B11Cv2_010570.
(9) 2-Phospho-D-glycerate <=> Phosphoenolpyruvate. 2-Phospho-D-glycerate <=> Phosphoenolpyruvate + H2O (R00658, EC 4.2.1.11). Catalysed by enolase 1/2/3: B11Cv2_007560.
(10) Phosphoenolpyruvate => Pyruvate. Reaction R00200. No gene is listed for this step.

## Further reactions
Acetyl-CoA => Malonyl-CoA. ATP + Acetyl-CoA + HCO3- <=> ADP + Orthophosphate + Malonyl-CoA (R00742, EC 6.4.1.2). Catalysed by acetyl-CoA carboxylase, biotin carboxylase subunit: B11Cv2_005490; acetyl-CoA carboxylase carboxyl transferase subunit alpha: B11Cv2_012730; acetyl-CoA carboxylase carboxyl transferase subunit beta: B11Cv2_013340; acetyl-CoA carboxylase biotin carboxyl carrier protein: B11Cv2_005480.
Glycine => L-Serine. 5,10-Methylenetetrahydrofolate + Glycine + H2O <=> Tetrahydrofolate + L-Serine (R00945, EC 2.1.2.1). Catalysed by glycine hydroxymethyltransferase: B11Cv2_005260.
10-Formyltetrahydrofolate => 5,10-Methenyltetrahydrofolate. 5,10-Methenyltetrahydrofolate + H2O <=> 10-Formyltetrahydrofolate + H+ (R01655, EC 3.5.4.9). Catalysed by methylenetetrahydrofolate dehydrogenase (NADP+) / methenyltetrahydrofolate cyclohydrolase: B11Cv2_001370.
5,10-Methenyltetrahydrofolate => 5,10-Methylenetetrahydrofolate. 5,10-Methylenetetrahydrofolate + NADP+ <=> 5,10-Methenyltetrahydrofolate + NADPH (R01220, EC 1.5.1.5). Catalysed by methylenetetrahydrofolate dehydrogenase (NADP+) / methenyltetrahydrofolate cyclohydrolase: B11Cv2_001370.
D-Ribose 5-phosphate <=> 5-Phospho-alpha-D-ribose 1-diphosphate. ATP + D-Ribose 5-phosphate <=> AMP + 5-Phospho-alpha-D-ribose 1-diphosphate (R01049, EC 2.7.6.1). Catalysed by ribose-phosphate pyrophosphokinase: B11Cv2_010000.
(Z)-But-2-ene-1,2,3-tricarboxylate <=> (2S,3R)-3-Hydroxybutane-1,2,3-tricarboxylate. (2S,3R)-3-Hydroxybutane-1,2,3-tricarboxylate <=> (Z)-But-2-ene-1,2,3-tricarboxylate + H2O (R04425, EC 4.2.1.99). Catalysed by aconitate hydratase A / 2-methylisocitrate dehydratase: B11Cv2_014120.
Pyruvate => Acetyl-CoA. Pyruvate + CoA + NAD+ <=> Acetyl-CoA + CO2 + NADH + H+ (R00209, EC 1.2.1.104). Catalysed by pyruvate dehydrogenase E1 component subunit alpha: B11Cv2_007530; pyruvate dehydrogenase E1 component subunit beta: B11Cv2_007520; dihydrolipoyl dehydrogenase: B11Cv2_007500, B11Cv2_012870; pyruvate dehydrogenase E2 component (dihydrolipoyllysine-residue acetyltransferase): B11Cv2_007510.
2-Oxoglutarate => Succinyl-CoA. 2-Oxoglutarate + CoA + NAD+ <=> Succinyl-CoA + CO2 + NADH + H+ (R08549, EC 1.2.1.105). Catalysed by 2-oxoglutarate dehydrogenase E1 component: B11Cv2_012890; dihydrolipoyl dehydrogenase: B11Cv2_007500, B11Cv2_012870; 2-oxoglutarate dehydrogenase E2 component (dihydrolipoamide succinyltransferase): B11Cv2_012880.
alpha-D-Glucose 6-phosphate <=> beta-D-Fructose 6-phosphate (R02740, EC 5.3.1.9). Catalysed by glucose-6-phosphate isomerase: B11Cv2_001480.
L-Serine => Ammonia + Pyruvate. L-Serine <=> Pyruvate + Ammonia (R00220, EC 4.3.1.17). Catalysed by L-serine dehydratase: B11Cv2_004660.

This pathway is Carbon metabolism - Bartonella sp. 1-1C.
KEGG pathway baro01200
Class: Pathway map

## Modules complete in this genome
Citrate cycle, first carbon oxidation, oxaloacetate => 2-oxoglutarate (M00010)
Citrate cycle, second carbon oxidation, 2-oxoglutarate => oxaloacetate (M00011)
PRPP biosynthesis, ribose-5P => PRPP (M00005)
Pentose phosphate pathway, non-oxidative phase, fructose-6P => ribose-5P (M00007)
Citrate cycle (TCA cycle, Krebs cycle) (M00009)
Glycine cleavage system (M00621)
Pyruvate oxidation, pyruvate => acetyl-CoA (M00307)
CAM (Crassulacean acid metabolism), light (M00169)
